Path2Models BMID000000140377: Tyrosine metabolism
Organism: Sulfurospirillum deleyianum (strain ATCC 51133 / DSM 6946 / 5175)
7 reactions and 5 genes.
The model assigns no subsystems; reactions are grouped by the KEGG pathway of their KEGG reaction, so a group may be only a fragment of its pathway. Arrows are two-way because the pipeline did not curate directions.

- 2-oxoglutarate + L-tyrosine zwitterion <=> 3-(4-hydroxyphenyl)pyruvate + L-glutamate in the intracellular. L-tyrosine:2-oxoglutarate aminotransferase (EC 2.6.1.1, 2.6.1.5, 2.6.1.57, 2.6.1.9), encoded by Sdel_1291 or Sdel_0217 or MetaCyc_GHVA_1322_MONOMER or MetaCyc_GHVA_1673_MONOMER.
- H(+) + H2O + dioxygen + L-tyrosine zwitterion <=> H(+) + NH4(+) + 3-(4-hydroxyphenyl)pyruvate + hydrogen peroxide in the intracellular. L-Tyrosine:oxygen oxidoreductase (deaminating) (EC 1.4.3.2), encoded by Sdel_0217 or Sdel_1291.
- pyruvate + L-tyrosine zwitterion <=> 3-(4-hydroxyphenyl)pyruvate + L-alanine zwitterion in the intracellular. L-tyrosine:pyruvate aminotransferase (EC 2.6.1.58), encoded by Sdel_0217 or Sdel_1291.
- CO(2) + homogentisate <=> 3-(4-hydroxyphenyl)pyruvate + dioxygen in the intracellular. 4-Hydroxyphenylpyruvate:oxygen oxidoreductase (hydroxylating,decarboxylating) (EC 1.13.11.27), no gene assigned.
- H(+) + 4-maleylacetoacetate <=> homogentisate + dioxygen in the intracellular. Homogentisate:oxygen 1,2-oxidoreductase (decyclizing) (EC 1.13.11.5), no gene assigned.
- 4-maleylacetoacetate <=> 4-fumarylacetoacetate(2-) in the intracellular. 4-Maleylacetoacetate cis-trans-isomerase (EC 5.2.1.2), no gene assigned.
- H2O + 4-fumarylacetoacetate(2-) <=> H(+) + acetoacetate + fumarate(2-) in the intracellular. 4-fumarylacetoacetate fumarylhydrolase (EC 3.7.1.2), encoded by MetaCyc_GHVA_63_MONOMER.